Cardiolipin Biosynthesis CL(a-13:0/i-17:0/a-25:0/i-18:0)[rac] (SMP0520380)

Organism: Mus musculus
Category: Metabolite Pathway / Metabolic

Description
Cardiolipin (CL) is an important component of the inner mitochondrial membrane where it constitutes about 20% of the total lipid composition. It is essential for the optimal function of numerous enzymes that are involved in mitochondrial energy metabolism (Wikipedia). Cardiolipin biosynthesis occurs mainly in the mitochondria, but there also exists an alternative synthesis route for CDP-diacylglycerol that takes place in the endoplasmic reticulum. This second route may supplement this pathway. All membrane-localized enzymes are coloured dark green in the image. First, dihydroxyacetone phosphate (or glycerone phosphate) from glycolysis is used by the cytosolic enzyme glycerol-3-phosphate dehydrogenase [NAD(+)] to synthesize sn-glycerol 3-phosphate. Second, the mitochondrial outer membrane enzyme glycerol-3-phosphate acyltransferase esterifies an acyl-group to the sn-1 position of sn-glycerol 3-phosphate to form 1-acyl-sn-glycerol 3-phosphate (lysophosphatidic acid or LPA). Third, the enzyme 1-acyl-sn-glycerol-3-phosphate acyltransferase converts LPA into phosphatidic acid (PA or 1,2-diacyl-sn-glycerol 3-phosphate) by esterifying an acyl-group to the sn-2 position of the glycerol backbone. PA is then transferred to the inner mitochondrial membrane to continue cardiolipin synthesis. Fourth, magnesium-dependent phosphatidate cytidylyltransferase catalyzes the conversion of PA into CDP-diacylglycerol. Fifth, CDP-diacylglycerol--glycerol-3-phosphate 3-phosphatidyltransferase synthesizes phosphatidylglycerophosphate (PGP). Sixth, phosphatidylglycerophosphatase and protein-tyrosine phosphatase dephosphorylates PGP to form phosphatidylglycerol (PG). Last, cardiolipin synthase catalyzes the synthesis of cardiolipin by transferring a phosphatidyl group from a second CDP-diacylglycerol to PG. It requires a divalent metal cation cofactor.

Proteins
Glycerol-3-phosphate dehydrogenase [NAD(+)], cytoplasmic (Gpd1, P13707); Glycerol-3-phosphate dehydrogenase [NAD(+)], cytoplasmic (Gpd1, Q5DTS5); 1-Acyl-sn-glycerol-3-phosphate acyltransferase epsilon (Agpat5, Q9D1E8); 1-acyl-sn-glycerol-3-phosphate acyltransferase epsilon (Agpat5, Q8CGN6); Phosphatidate cytidylyltransferase 2 (Cds2, Q99L43); Phosphatidate cytidylyltransferase 2 (Cds2, Q6NSU1); CDP-diacylglycerol--glycerol-3-phosphate 3-phosphatidyltransferase, mitochondrial (Pgs1, Q8BHF7); CDP-diacylglycerol--glycerol-3-phosphate 3-phosphatidyltransferase, mitochondrial (Pgs1, Q8R4R7); Phosphatidylglycerophosphatase and protein-tyrosine phosphatase 1 (Ptpmt1, Q66GT5); Phosphatidylglycerophosphatase and protein-tyrosine phosphatase 1 (Ptpmt1, Q9D622); Glycerol-3-phosphate acyltransferase; Cardiolipin synthase

Genes in the diagram
Gpam, Crls1

Metabolites
Anteisotridecanoyl-CoA; CDP-DG(a-13:0/i-17:0); CDP-DG(a-25:0/i-18:0); Coenzyme A; Cytidine monophosphate; Cytidine triphosphate; Dihydroxyacetone phosphate; Glycerol 3-phosphate; Hydrogen Ion; Isoheptadecanoyl-CoA; LysoPA(a-13:0/0:0); NAD; NADH; PA(a-13:0/i-17:0); PG(16:0/16:0); PGP(a-13:0/i-17:0); Phosphate; Pyrophosphate; Water

Reactions among these elements
1. Dihydroxyacetone phosphate + NADH => Glycerol 3-phosphate + NAD; catalysed by Glycerol-3-phosphate dehydrogenase [NAD(+)], cytoplasmic (Gpd1)
2. Anteisotridecanoyl-CoA + Glycerol 3-phosphate => Coenzyme A + LysoPA(a-13:0/0:0); catalysed by Glycerol-3-phosphate acyltransferase
3. LysoPA(a-13:0/0:0) + Isoheptadecanoyl-CoA => PA(a-13:0/i-17:0) + Coenzyme A; catalysed by 1-Acyl-sn-glycerol-3-phosphate acyltransferase epsilon
4. Cytidine triphosphate + PA(a-13:0/i-17:0) => Pyrophosphate + CDP-DG(a-13:0/i-17:0); catalysed by Phosphatidate cytidylyltransferase 2
5. CDP-DG(a-13:0/i-17:0) + Glycerol 3-phosphate => PGP(a-13:0/i-17:0) + Cytidine monophosphate; catalysed by CDP-diacylglycerol--glycerol-3-phosphate 3-phosphatidyltransferase, mitochondrial

References
PMID 3027100, PMID 3755721, PMID 3015943, PMID 1721057, PMID 16682971, PMID 16141072